One subsystem of AGORA2 Escherichia coli 1 2741, a genome-scale metabolic model of Escherichia coli 1 2741, version 2.01: 3 reactions and 2 genes.

1. 6, 7-Dihydropteridine Reductase, EC 1.5.1.34
   6,7-dihydrobiopterin + H+ + NADH => NAD+ + 5,6,7,8-tetrahydrobiopterin  (cytosol)
   Genes: EC12741_RS04485

2. GTP Cyclohydrolase I, EC 3.5.4.16
   GTP + H2O => 7,8-dihydroneopterin 3-triphosphate(4-) + Formate + H+  (cytosol)
   Genes: 869669.4.2237_1.peg

3. NADPH:6, 7-Dihydropteridine Oxidoreductase Ec:1.5.1.34
   6,7-dihydrobiopterin + H+ + NADPH => NADP+ + 5,6,7,8-tetrahydrobiopterin  (cytosol)
   Genes: EC12741_RS04485

Subsystem: Tetrahydrobiopterin metabolism